One subsystem of AGORA2 Helicobacter pylori Hp P 30, a genome-scale metabolic model of Helicobacter pylori Hp P 30, version 2.01: 6 reactions and 6 genes.
Reactions are grouped by the subsystem they have in other AGORA2 strains.

1. ATP synthase (four protons for one ATP), periplasmatic
   ADP [cytoplasm] + 4 H+ [periplasm] + phosphate [cytoplasm] -> ATP [cytoplasm] + H2O [cytoplasm] + 3 H+ [cytoplasm]

2. cytochrome-c oxidase (2 protons), EC 1.9.3.1
   2 Ferrocytochrome C + 2 H+ + 0.5 O2 -> 2 Ferricytochrome c + H2O  (cytoplasm)
   Genes: AYS07_RS03800 or AYS07_RS03795 or AYS07_RS03790 or AYS07_RS03785

3. Cytochrome oxidase, proton pump (Menaquinol), periplasmatic
   4 H+ [cytoplasm] + Menaquinol 8 [cytoplasm] + 0.5 O2 [cytoplasm] -> H2O [cytoplasm] + 4 H+ [periplasm] + Menaquinone 8 [cytoplasm]

4. Fe2 NAD oxidoreductase
   2 Fe2+ + H+ + NAD+ <-> 2 Fe3+ + NADH  (cytoplasm)
   Genes: AYS07_RS04280

5. flavin reductase (NAD), EC 1.5.1.36, 1.5.1.41
   H+ + NADH + Riboflavin -> NAD+ + Reduced riboflavin  (cytoplasm)
   Genes: AYS07_RS05660

6. NADH dehydrogenase (ubiquinone-8 & 3.5 protons), periplasmatic
   4.5 H+ [cytoplasm] + NADH [cytoplasm] + Ubiquinone-8 [cytoplasm] -> 3.5 H+ [periplasm] + NAD+ [cytoplasm] + Ubiquinol-8 [cytoplasm]

Genes: AYS07_RS03800, AYS07_RS03795, AYS07_RS03790, AYS07_RS03785, AYS07_RS04280, AYS07_RS05660

Subsystem: Respiration